AGORA2 Acinetobacter calcoaceticus TG19593: Phenylpropanoid biosynthesis
Organism: Acinetobacter calcoaceticus TG19593
4 reactions and 2 genes.

1. Coniferyl aldehyde:NADP oxidoreductase
   Coniferaldehyde + H2O + NADP+ ⇌ Ferulate + 2 H+ + NADPH  (cytosol)
   Genes: B791_RS0116300 or WP_017392278.1

2. Coniferyl aldehyde:NAD oxidoreductase
   Coniferaldehyde + H2O + NAD+ ⇌ Ferulate + 2 H+ + NADH  (cytosol)
   Genes: WP_017392278.1 or B791_RS0116300

3. sinapoyl aldehyde:NADP oxidoreductase
   H2O + NADP+ + Sinapaldehyde ⇌ 2 H+ + NADPH + Sinapate  (cytosol)
   Genes: WP_017392278.1 or B791_RS0116300

4. sinapoyl aldehyde:NAD oxidoreductase
   H2O + NAD+ + Sinapaldehyde ⇌ 2 H+ + NADH + Sinapate  (cytosol)
   Genes: WP_017392278.1 or B791_RS0116300